AGORA2 Haemophilus influenzae R2866: Transport, periplasmatic (part 1 of 2)
Organism: Haemophilus influenzae R2866
284 reactions.
Reactions are grouped by the subsystem they have in other AGORA2 strains.

- meso-2,6-Diaminoheptanedioate [extracellular] ⇌ meso-2,6-Diaminoheptanedioate [periplasm]. meso-2,6-Diaminoheptanedioate diffusion extracellular to periplasm, no gene assigned.
- meso-2,6-Diaminoheptanedioate [periplasm] + ATP [cytoplasm] + H2O [cytoplasm] → meso-2,6-Diaminoheptanedioate [cytoplasm] + ADP [cytoplasm] + H+ [cytoplasm] + phosphate [cytoplasm]. M-diaminopimelic acid ABC transport, periplasmatic, no gene assigned.
- 2-Demethylmenaquinone 8 [extracellular] ⇌ 2-Demethylmenaquinone 8 [periplasm]. 2-Demethylmenaquinone 8 diffusion extracellular to periplasm, no gene assigned.
- 2-Demethylmenaquinone 8 [periplasm] + ATP [cytoplasm] + H2O [cytoplasm] → 2-Demethylmenaquinone 8 [cytoplasm] + ADP [cytoplasm] + H+ [cytoplasm] + phosphate [cytoplasm]. 2-Demethylmenaquinone 8 uptake via ABC transporter, periplasmatic, no gene assigned.
- L-dopa [extracellular] ⇌ L-dopa [periplasm]. L-dopa diffusion extracellular to periplasm, no gene assigned.
- L-dopa [periplasm] + Dopamine [cytoplasm] ⇌ L-dopa [cytoplasm] + Dopamine [periplasm]. L-Dopa/Dopamine antiport, periplasmatic, no gene assigned.
- Dopamine [extracellular] ⇌ Dopamine [periplasm]. Dopamine diffusion extracellular to periplasm, no gene assigned.
- 4-Aminobenzoate [extracellular] ⇌ 4-Aminobenzoate [periplasm]. 4-Aminobenzoate diffusion extracellular to periplasm, no gene assigned.
- 4-Aminobenzoate [periplasm] + H+ [periplasm] → 4-Aminobenzoate [cytoplasm] + H+ [cytoplasm]. 4-aminobenzoic acid transport via proton symport, periplasmatic, no gene assigned.
- 4-hydroxybenzoate [extracellular] ⇌ 4-hydroxybenzoate [periplasm]. 4-hydroxybenzoate diffusion extracellular to periplasm, no gene assigned.
- 4-hydroxybenzoate [periplasm] + H+ [periplasm] ⇌ 4-hydroxybenzoate [cytoplasm] + H+ [cytoplasm]. 4-Hydroxybenzoate transport via proton symport, periplasmatic, no gene assigned.
- 5-Fluorouracil [extracellular] ⇌ 5-Fluorouracil [periplasm]. 5-Fluorouracil diffusion extracellular to periplasm, no gene assigned.
- 5-Fluorouracil [periplasm] ⇌ 5-Fluorouracil [cytoplasm]. 5-Fluorouracil transport via Faciliated Diffusion, periplasmatic, no gene assigned.
- 7-Aminoclonazepam [extracellular] ⇌ 7-Aminoclonazepam [periplasm]. 7-Aminoclonazepam diffusion extracellular to periplasm, no gene assigned.
- 7-Aminoclonazepam [periplasm] ⇌ 7-Aminoclonazepam [cytoplasm]. 7-Aminoclonazepam transport, reversible, hypothetical reaction, periplasmatic, no gene assigned.
- Acetoacetate [extracellular] ⇌ Acetoacetate [periplasm]. acetoacetate diffusion extracellular to periplasm, no gene assigned.
- Acetoacetate [periplasm] + H+ [periplasm] ⇌ Acetoacetate [cytoplasm] + H+ [cytoplasm]. Acetoacetate Transport via Proton Symport, periplasmatic, no gene assigned.
- N-acetyl-D-glucosamine [extracellular] ⇌ N-acetyl-D-glucosamine [periplasm]. N-acetyl-D-glucosamine diffusion extracellular to periplasm, no gene assigned.
- N-acetyl-D-glucosamine [periplasm] + Phosphoenolpyruvate [cytoplasm] → N-acetyl-D-glucosamine 6-phosphate(2-) [cytoplasm] + Pyruvate [cytoplasm]. N-Acetyl-D-glucosamine transport via PEP:Pyr PTS, periplasmatic, no gene assigned.
- H+ [periplasm] + Pyruvate [periplasm] ⇌ H+ [cytoplasm] + Pyruvate [cytoplasm]. Transport of Pyruvate Reversible via Proton Symport, periplasmatic, no gene assigned.
- N-acetylneuraminate [extracellular] ⇌ N-acetylneuraminate [periplasm]. N-acetylneuraminate diffusion extracellular to periplasm, no gene assigned.
- N-acetylneuraminate [periplasm] + ATP [cytoplasm] + H2O [cytoplasm] → N-acetylneuraminate [cytoplasm] + ADP [cytoplasm] + H+ [cytoplasm] + phosphate [cytoplasm]. N-acetylneuraminic acid uptake via ABC transporter, periplasmatic, no gene assigned.
- Acetate [extracellular] ⇌ Acetate [periplasm]. acetate diffusion extracellular to periplasm, no gene assigned.
- Acetate [periplasm] ⇌ Acetate [cytoplasm]. acetate transporter, periplasmatic, no gene assigned.
- Adenine [extracellular] ⇌ Adenine [periplasm]. Adenine diffusion extracellular to periplasm, no gene assigned.
- L-alanyl-L-aspartate [extracellular] ⇌ L-alanyl-L-aspartate [periplasm]. L-alanyl-L-aspartate diffusion extracellular to periplasm, no gene assigned.
- L-alanyl-L-aspartate [periplasm] + ATP [cytoplasm] + H2O [cytoplasm] → ADP [cytoplasm] + L-alanyl-L-aspartate [cytoplasm] + H+ [cytoplasm] + phosphate [cytoplasm]. L-alanyl-L-aspartate transport via ABC system, periplasmatic, no gene assigned.
- L-alanyl-L-glutamine [extracellular] ⇌ L-alanyl-L-glutamine [periplasm]. L-alanyl-L-glutamine diffusion extracellular to periplasm, no gene assigned.
- L-alanyl-L-glutamine [periplasm] + ATP [cytoplasm] + H2O [cytoplasm] → ADP [cytoplasm] + L-alanyl-L-glutamine [cytoplasm] + H+ [cytoplasm] + phosphate [cytoplasm]. L-alanyl-L-glutamine transport via ABC system, periplasmatic, no gene assigned.
- L-alanyl-L-glutamate [extracellular] ⇌ L-alanyl-L-glutamate [periplasm]. L-alanyl-L-glutamate diffusion extracellular to periplasm, no gene assigned.
- L-alanyl-L-glutamate [periplasm] + ATP [cytoplasm] + H2O [cytoplasm] → ADP [cytoplasm] + L-alanyl-L-glutamate [cytoplasm] + H+ [cytoplasm] + phosphate [cytoplasm]. L-alanyl-L-glutamate transport via ABC system, periplasmatic, no gene assigned.
- L-alanylglycine [extracellular] ⇌ L-alanylglycine [periplasm]. L-alanylglycine diffusion extracellular to periplasm, no gene assigned.
- L-alanylglycine [periplasm] + ATP [cytoplasm] + H2O [cytoplasm] → ADP [cytoplasm] + L-alanylglycine [cytoplasm] + H+ [cytoplasm] + phosphate [cytoplasm]. L-alanylglycine transport via ABC system, periplasmatic, no gene assigned.
- L-alanyl-L-histidine [extracellular] ⇌ L-alanyl-L-histidine [periplasm]. L-alanyl-L-histidine diffusion extracellular to periplasm, no gene assigned.
- L-alanyl-L-histidine [periplasm] + ATP [cytoplasm] + H2O [cytoplasm] → ADP [cytoplasm] + L-alanyl-L-histidine [cytoplasm] + H+ [cytoplasm] + phosphate [cytoplasm]. L-alanyl-L-histidine transport via ABC system, periplasmatic, no gene assigned.
- L-alanyl-L-leucine [extracellular] ⇌ L-alanyl-L-leucine [periplasm]. L-alanyl-L-leucine diffusion extracellular to periplasm, no gene assigned.
- L-alanyl-L-leucine [periplasm] + ATP [cytoplasm] + H2O [cytoplasm] → ADP [cytoplasm] + L-alanyl-L-leucine [cytoplasm] + H+ [cytoplasm] + phosphate [cytoplasm]. L-alanyl-L-leucine transport via ABC system, periplasmatic, no gene assigned.
- L-alanyl-L-threonine [extracellular] ⇌ L-alanyl-L-threonine [periplasm]. L-alanyl-L-threonine diffusion extracellular to periplasm, no gene assigned.
- L-alanyl-L-threonine [periplasm] + ATP [cytoplasm] + H2O [cytoplasm] → ADP [cytoplasm] + L-alanyl-L-threonine [cytoplasm] + H+ [cytoplasm] + phosphate [cytoplasm]. L-alanyl-L-threonine transport via ABC system, periplasmatic, no gene assigned.
- L-alanine [extracellular] ⇌ L-alanine [periplasm]. L-alanine diffusion extracellular to periplasm, no gene assigned.
- L-alanine [periplasm] + H+ [periplasm] ⇌ L-alanine [cytoplasm] + H+ [cytoplasm]. L-Alanine Reversible Transport via Proton Symport, periplasmatic, no gene assigned.
- 7-Amino Nitrozepam [extracellular] ⇌ 7-Amino Nitrozepam [periplasm]. 7-Amino Nitrozepam diffusion extracellular to periplasm, no gene assigned.
- 7-Amino Nitrozepam [periplasm] ⇌ 7-Amino Nitrozepam [cytoplasm]. 7-Amino Nitrozepam transport, reversible, hypothetical reaction, periplasmatic, no gene assigned.
- Arbutin [extracellular] ⇌ Arbutin [periplasm]. Arbutin diffusion extracellular to periplasm, no gene assigned.
- Arbutin [periplasm] + Phosphoenolpyruvate [cytoplasm] → Arbutin 6-phosphate [cytoplasm] + Pyruvate [cytoplasm]. arbutin transport via PEP:Pyr PTS, periplasmatic, no gene assigned.
- L-arginine [extracellular] ⇌ L-arginine [periplasm]. L-arginine diffusion extracellular to periplasm, no gene assigned.
- L-arginine [periplasm] + H+ [periplasm] → L-arginine [cytoplasm] + H+ [cytoplasm]. L arginine transport in via proton symport, periplasmatic, no gene assigned.
- L-arginine [periplasm] + Ornithine [cytoplasm] ⇌ L-arginine [cytoplasm] + Ornithine [periplasm]. Y+Lat2 Utilized Transport, periplasmatic, no gene assigned.
- Ornithine [extracellular] ⇌ Ornithine [periplasm]. Ornithine diffusion extracellular to periplasm, no gene assigned.
- Ornithine [cytoplasm] + Putrescine [periplasm] ⇌ Ornithine [periplasm] + Putrescine [cytoplasm]. putrescine/ornithine antiporter, periplasmatic, no gene assigned.
- L-asparagine [extracellular] ⇌ L-asparagine [periplasm]. L-asparagine diffusion extracellular to periplasm, no gene assigned.
- L-asparagine [periplasm] + H+ [periplasm] ⇌ L-asparagine [cytoplasm] + H+ [cytoplasm]. L-asparagine reversible transport via proton symport, periplasmatic, no gene assigned.
- L-aspartate [extracellular] ⇌ L-aspartate [periplasm]. L-aspartate diffusion extracellular to periplasm, no gene assigned.
- L-aspartate [periplasm] + H+ [periplasm] ⇌ L-aspartate [cytoplasm] + H+ [cytoplasm]. L-aspartate reversible transport via proton symport, periplasmatic, no gene assigned.
- Butyrate [extracellular] ⇌ Butyrate [periplasm]. butyrate diffusion extracellular to periplasm, no gene assigned.
- Butyrate [periplasm] + H+ [periplasm] ⇌ Butyrate [cytoplasm] + H+ [cytoplasm]. Butyrate Transport via Proton Symport, Reversible, periplasmatic, no gene assigned.
- calcium(2+) [extracellular] ⇌ calcium(2+) [periplasm]. calcium(2+) diffusion extracellular to periplasm (EC 3.6.3.8), no gene assigned.
- calcium(2+) [periplasm] + H+ [cytoplasm] → calcium(2+) [cytoplasm] + H+ [periplasm]. Calcium transport via proton antiport, irreversible, periplasmatic, no gene assigned.
- Cadmium [extracellular] ⇌ Cadmium [periplasm]. Cadmium diffusion extracellular to periplasm, no gene assigned.
- Cadmium [cytoplasm] + H+ [periplasm] + potassium [periplasm] ⇌ Cadmium [periplasm] + H+ [cytoplasm] + potassium [cytoplasm]. cadmium transport out via antiport, reversible, periplasmatic, no gene assigned.
- potassium [periplasm] ⇌ potassium [cytoplasm]. potassium transport via uniport reversible (facilitated diffusion), periplasmatic, no gene assigned.
- H+ [periplasm] + potassium [cytoplasm] → H+ [cytoplasm] + potassium [periplasm]. potassium proton antiporter irreversible, periplasmatic, no gene assigned.
- potassium [extracellular] ⇌ potassium [periplasm]. potassium diffusion extracellular to periplasm, no gene assigned.
- H+ [periplasm] + potassium [periplasm] + Zinc [cytoplasm] ⇌ H+ [cytoplasm] + potassium [cytoplasm] + Zinc [periplasm]. ZN2t4, periplasmatic, no gene assigned.
- Zinc [extracellular] ⇌ Zinc [periplasm]. Zinc diffusion extracellular to periplasm, no gene assigned.
- ATP [cytoplasm] + H2O [cytoplasm] + Zinc [periplasm] → ADP [cytoplasm] + H+ [cytoplasm] + phosphate [cytoplasm] + Zinc [cytoplasm]. zinc transport via ABC system, periplasmatic (EC 3.6.3.5), no gene assigned.
- L-cysteinylglycine [extracellular] ⇌ L-cysteinylglycine [periplasm]. L-cysteinylglycine diffusion extracellular to periplasm, no gene assigned.
- ATP [cytoplasm] + L-cysteinylglycine [periplasm] + H2O [cytoplasm] → ADP [cytoplasm] + L-cysteinylglycine [cytoplasm] + H+ [cytoplasm] + phosphate [cytoplasm]. L-cysteinylglycine transport via ABC system, periplasmatic, no gene assigned.
- Chloramphenicol [extracellular] ⇌ Chloramphenicol [periplasm]. Chloramphenicol diffusion extracellular to periplasm, no gene assigned.
- Chloramphenicol [periplasm] ⇌ Chloramphenicol [cytoplasm]. Chloramphenicol transport, reversible, hypothetical reaction, periplasmatic, no gene assigned.
- Choline [extracellular] ⇌ Choline [periplasm]. Choline diffusion extracellular to periplasm, no gene assigned.
- Choline [periplasm] + H+ [periplasm] ⇌ Choline [cytoplasm] + H+ [cytoplasm]. choline transport via proton symport, reversible, periplasmatic, no gene assigned.
- Chloride [extracellular] ⇌ Chloride [periplasm]. Chloride diffusion extracellular to periplasm, no gene assigned.
- Chloride [periplasm] ⇌ Chloride [cytoplasm]. Major Facilitator(MFS) TCDB:2.A.1.14.6, periplasmatic, no gene assigned.
- CO2 [extracellular] ⇌ CO2 [periplasm]. carbon dioxide diffusion extracellular to periplasm, no gene assigned.
- CO2 [periplasm] ⇌ CO2 [cytoplasm]. CO2 Transporter via Diffusion, periplasmatic, no gene assigned.
- Co2+ [extracellular] ⇌ Co2+ [periplasm]. Co2+ diffusion extracellular to periplasm, no gene assigned.
- Co2+ [cytoplasm] ⇌ Co2+ [periplasm]. cobalt transport in/out via permease (no H+), periplasmatic, no gene assigned.
- Cu2+ [extracellular] ⇌ Cu2+ [periplasm]. Cu2+ diffusion extracellular to periplasm, no gene assigned.
- ATP [cytoplasm] + Cu2+ [periplasm] + H2O [cytoplasm] → ADP [cytoplasm] + Cu2+ [cytoplasm] + H+ [cytoplasm] + phosphate [cytoplasm]. Copper transport via ABC system, periplasmatic, no gene assigned.
- ATP [cytoplasm] + Cu2+ [cytoplasm] + H2O [cytoplasm] → ADP [cytoplasm] + Cu2+ [periplasm] + H+ [cytoplasm] + phosphate [cytoplasm]. Copper export via ATPase, periplasmatic, no gene assigned.
- L-cysteine [extracellular] ⇌ L-cysteine [periplasm]. L-cysteine diffusion extracellular to periplasm, no gene assigned.
- L-cysteine [periplasm] + H+ [periplasm] ⇌ L-cysteine [cytoplasm] + H+ [cytoplasm]. L-cysteine reversible transport via proton symport, periplasmatic, no gene assigned.
- Clonazepam [extracellular] ⇌ Clonazepam [periplasm]. Clonazepam diffusion extracellular to periplasm, no gene assigned.
- Clonazepam [periplasm] ⇌ Clonazepam [cytoplasm]. Clonazepam transport, reversible, hypothetical reaction, periplasmatic, no gene assigned.
- Gemcitabine [extracellular] ⇌ Gemcitabine [periplasm]. Gemcitabine diffusion extracellular to periplasm, no gene assigned.
- Gemcitabine + H2O + H+ → 2,2-Difluorodeoxyuridine + Ammonium in the periplasm. Cytidine Deaminase (Gemcitabine), periplasmatic, no gene assigned.
- 2,2-Difluorodeoxyuridine [extracellular] ⇌ 2,2-Difluorodeoxyuridine [periplasm]. 2,2-Difluorodeoxyuridine diffusion extracellular to periplasm, no gene assigned.
- Dimethyl sulfoxide [extracellular] ⇌ Dimethyl sulfoxide [periplasm]. Dimethyl sulfoxide diffusion extracellular to periplasm, no gene assigned.
- Dimethyl sulfide [extracellular] ⇌ Dimethyl sulfide [periplasm]. Dimethyl sulfide diffusion extracellular to periplasm, no gene assigned.
- 2-deoxy-D-ribose [extracellular] ⇌ 2-deoxy-D-ribose [periplasm]. 2-deoxy-D-ribose diffusion extracellular to periplasm, no gene assigned.
- ATP [cytoplasm] + 2-deoxy-D-ribose [periplasm] + H2O [cytoplasm] → ADP [cytoplasm] + 2-deoxy-D-ribose [cytoplasm] + H+ [cytoplasm] + phosphate [cytoplasm]. Deoxyribose transport via ABC system, periplasmatic, no gene assigned.
- 5-Fluorocytosine [extracellular] ⇌ 5-Fluorocytosine [periplasm]. 5-Fluorocytosine diffusion extracellular to periplasm, no gene assigned.
- 5-Fluorocytosine [periplasm] ⇌ 5-Fluorocytosine [cytoplasm]. 5-fluorocytosine transport via Faciliated Diffusion, periplasmatic, no gene assigned.
- Fe2+ [extracellular] ⇌ Fe2+ [periplasm]. Fe2+ diffusion extracellular to periplasm, no gene assigned.
- ATP [cytoplasm] + Fe2+ [periplasm] + H2O [cytoplasm] → ADP [cytoplasm] + Fe2+ [cytoplasm] + H+ [cytoplasm] + phosphate [cytoplasm]. iron (II) transport via ABC system, periplasmatic, no gene assigned.
- Fe3+ [extracellular] ⇌ Fe3+ [periplasm]. Fe3+ diffusion extracellular to periplasm, no gene assigned.
- ATP [cytoplasm] + Fe3+ [periplasm] + H2O [cytoplasm] → ADP [cytoplasm] + Fe3+ [cytoplasm] + H+ [cytoplasm] + phosphate [cytoplasm]. iron (III) transport via ABC system, periplasmatic (EC 3.6.3.30), no gene assigned.
- Folate [extracellular] ⇌ Folate [periplasm]. Folate diffusion extracellular to periplasm, no gene assigned.
- Folate [periplasm] + H+ [periplasm] ⇌ Folate [cytoplasm] + H+ [cytoplasm]. FOLt, periplasmatic, no gene assigned.
- Formate [extracellular] ⇌ Formate [periplasm]. Formate diffusion extracellular to periplasm, no gene assigned.
- Formate [periplasm] + H+ [periplasm] ⇌ Formate [cytoplasm] + H+ [cytoplasm]. formate transport in via proton symport, periplasmatic, no gene assigned.
- D-Fructose [extracellular] ⇌ D-Fructose [periplasm]. D-Fructose diffusion extracellular to periplasm, no gene assigned.
- D-Fructose [periplasm] + Phosphoenolpyruvate [cytoplasm] → D-Fructose 1-phosphate [cytoplasm] + Pyruvate [cytoplasm]. D-fructose transport via PEP:Pyr PTS, periplasmatic, no gene assigned.
- Fumarate [extracellular] ⇌ Fumarate [periplasm]. Fumarate diffusion extracellular to periplasm, no gene assigned.
- Fumarate [periplasm] + H+ [periplasm] → Fumarate [cytoplasm] + H+ [cytoplasm]. fumarate irreversible transport via symport, periplasmatic, no gene assigned.
- galactitol [extracellular] ⇌ galactitol [periplasm]. galactitol diffusion extracellular to periplasm, no gene assigned.
- galactitol [periplasm] + Phosphoenolpyruvate [cytoplasm] → Galactitol 1-phosphate [cytoplasm] + Pyruvate [cytoplasm]. Galactitol transport via PEP:Pyr PTS, periplasmatic, no gene assigned.
- D-Galactose [extracellular] ⇌ D-Galactose [periplasm]. D-Galactose diffusion extracellular to periplasm, no gene assigned.
- ATP [cytoplasm] + D-Galactose [periplasm] + H2O [cytoplasm] → ADP [cytoplasm] + D-Galactose [cytoplasm] + H+ [cytoplasm] + phosphate [cytoplasm]. D-galactose transport via ABC system, periplasmatic (EC 3.6.3.17), no gene assigned.
- D-Glucosamine [extracellular] ⇌ D-Glucosamine [periplasm]. D-Glucosamine diffusion extracellular to periplasm, no gene assigned.
- D-Glucosamine [periplasm] + Phosphoenolpyruvate [cytoplasm] → D-Glucosamine 6-phosphate [cytoplasm] + Pyruvate [cytoplasm]. D-glucosamine transport via PEP:Pyr PTS, periplasmatic, no gene assigned.
- glycolaldehyde [extracellular] ⇌ glycolaldehyde [periplasm]. glycolaldehyde diffusion extracellular to periplasm, no gene assigned.
- glycolaldehyde [periplasm] ⇌ glycolaldehyde [cytoplasm]. Glycoaldehydye reversible transport, periplasmatic, no gene assigned.
- D-glucose [extracellular] ⇌ D-glucose [periplasm]. D-glucose diffusion extracellular to periplasm, no gene assigned.
- ATP [cytoplasm] + D-glucose [periplasm] + H2O [cytoplasm] → ADP [cytoplasm] + D-glucose [cytoplasm] + H+ [cytoplasm] + phosphate [cytoplasm]. D-glucose transport via ABC system, periplasmatic (EC 3.6.3.17), no gene assigned.
- D-glucose [periplasm] + Phosphoenolpyruvate [cytoplasm] → D-Glucose 6-phosphate [cytoplasm] + Pyruvate [cytoplasm]. D-glucose transport via PEP:Pyr PTS, periplasmatic, no gene assigned.
- L-glutamine [extracellular] ⇌ L-glutamine [periplasm]. L-glutamine diffusion extracellular to periplasm, no gene assigned.
- L-glutamine [periplasm] + H+ [periplasm] ⇌ L-glutamine [cytoplasm] + H+ [cytoplasm]. L-glutamine reversible transport via proton symport, periplasmatic, no gene assigned.
- L-glutamate [extracellular] ⇌ L-glutamate [periplasm]. L-glutamate diffusion extracellular to periplasm, no gene assigned.
- L-glutamate [periplasm] + H+ [periplasm] ⇌ L-glutamate [cytoplasm] + H+ [cytoplasm]. L-glutamate transport via proton symport, reversible, periplasmatic, no gene assigned.
- L-glutamate [periplasm] + Sodium [periplasm] → L-glutamate [cytoplasm] + Sodium [cytoplasm]. Major Facilitator (Mfs) Tcdb:2.A.18.6.3, periplasmatic, no gene assigned.
- Glycyl-L-asparagine [extracellular] ⇌ Glycyl-L-asparagine [periplasm]. Glycyl-L-asparagine diffusion extracellular to periplasm, no gene assigned.
- ATP [cytoplasm] + Glycyl-L-asparagine [periplasm] + H2O [cytoplasm] → ADP [cytoplasm] + Glycyl-L-asparagine [cytoplasm] + H+ [cytoplasm] + phosphate [cytoplasm]. Glycyl-L-asparagine transport via ABC system, periplasmatic, no gene assigned.
- Glycyl-L-aspartate [extracellular] ⇌ Glycyl-L-aspartate [periplasm]. Glycyl-L-aspartate diffusion extracellular to periplasm, no gene assigned.
- ATP [cytoplasm] + Glycyl-L-aspartate [periplasm] + H2O [cytoplasm] → ADP [cytoplasm] + Glycyl-L-aspartate [cytoplasm] + H+ [cytoplasm] + phosphate [cytoplasm]. Glycyl-L-aspartate transport via ABC system, periplasmatic, no gene assigned.
- Glycerol 3-phosphate [extracellular] ⇌ Glycerol 3-phosphate [periplasm]. Glycerol 3-phosphate diffusion extracellular to periplasm, no gene assigned.
- Glycerol 3-phosphate [periplasm] + H+ [periplasm] → Glycerol 3-phosphate [cytoplasm] + H+ [cytoplasm]. glycerol-3-phosphate transport in via proton symport irreversible, periplasmatic, no gene assigned.
- Gly-Cys [extracellular] ⇌ Gly-Cys [periplasm]. Gly-Cys diffusion extracellular to periplasm, no gene assigned.
- ATP [cytoplasm] + Gly-Cys [periplasm] + H2O [cytoplasm] → ADP [cytoplasm] + Gly-Cys [cytoplasm] + H+ [cytoplasm] + phosphate [cytoplasm]. Gly-Cys ABC transporter, periplasmatic, no gene assigned.
- Glycerol [extracellular] ⇌ Glycerol [periplasm]. Glycerol diffusion extracellular to periplasm, no gene assigned.
- Glycerol [cytoplasm] ⇌ Glycerol [periplasm]. Glycerol Transport via Channel, periplasmatic, no gene assigned.
- Glycyl-L-glutamine [extracellular] ⇌ Glycyl-L-glutamine [periplasm]. Glycyl-L-glutamine diffusion extracellular to periplasm, no gene assigned.
- ATP [cytoplasm] + Glycyl-L-glutamine [periplasm] + H2O [cytoplasm] → ADP [cytoplasm] + Glycyl-L-glutamine [cytoplasm] + H+ [cytoplasm] + phosphate [cytoplasm]. Glycyl-L-glutamine transport via ABC system, periplasmatic, no gene assigned.
- Glycyl-L-glutamate [extracellular] ⇌ Glycyl-L-glutamate [periplasm]. Glycyl-L-glutamate diffusion extracellular to periplasm, no gene assigned.
- ATP [cytoplasm] + Glycyl-L-glutamate [periplasm] + H2O [cytoplasm] → ADP [cytoplasm] + Glycyl-L-glutamate [cytoplasm] + H+ [cytoplasm] + phosphate [cytoplasm]. Glycyl-L-glutamate transport via ABC system, periplasmatic, no gene assigned.
- Glycylleucine [extracellular] ⇌ Glycylleucine [periplasm]. Glycylleucine diffusion extracellular to periplasm, no gene assigned.
- Glycylleucine [periplasm] + H+ [periplasm] → Glycylleucine [cytoplasm] + H+ [cytoplasm]. Transport of Glycylleucine by the Apical Pept1 Amino Acid Transporters, periplasmatic, no gene assigned.
- Glycyl-L-methionine [extracellular] ⇌ Glycyl-L-methionine [periplasm]. Glycyl-L-methionine diffusion extracellular to periplasm, no gene assigned.
- ATP [cytoplasm] + Glycyl-L-methionine [periplasm] + H2O [cytoplasm] → ADP [cytoplasm] + Glycyl-L-methionine [cytoplasm] + H+ [cytoplasm] + phosphate [cytoplasm]. Glycyl-L-methionine transport via ABC system, periplasmatic, no gene assigned.